Path2Models BMID000000141444: Nicotinate and nicotinamide metabolism
Organism: Bacteroides fragilis (strain ATCC 25285 / NCTC 9343)
18 reactions and 10 genes.
The model assigns no subsystems; reactions are grouped by the KEGG pathway of their KEGG reaction, so a group may be only a fragment of its pathway. Arrows are two-way because the pipeline did not curate directions.

1. L-aspartate:oxygen oxidoreductase (MNXR55085_i), EC 1.4.3.16
   H(+) + hydrogen peroxide + Iminoaspartate <-> dioxygen + L-aspartate(1-)  (intracellular)
   Genes: BF0021

2. L-aspartate:NADP+ oxidoreductase (deaminating) (MNXR60407_i), EC 1.4.1.21
   H(+) + H(+) + Iminoaspartate + NADPH <-> L-aspartate(1-) + NADP(+)  (intracellular)
   Genes: BF0021

3. L-aspartate:NAD+ oxidoreductase (deaminating) (MNXR55081_i), EC 1.4.1.21
   H(+) + H(+) + NADH(2-) + Iminoaspartate <-> L-aspartate(1-) + NAD(+)  (intracellular)
   Genes: BF0021

4. Deamido-NAD+:L-glutamine amido-ligase (AMP-forming) (MNXR33034_i), EC 6.3.1.5, 6.3.5.1
   H2O + ATP + deamido-NAD(2-) + L-glutamine zwitterion <-> H(+) + diphosphate(3-) + AMP + NAD(+) + L-glutamate  (intracellular)
   Genes: BF3022

5. NAD+ phosphohydrolase (MNXR3745_i), EC 3.6.1.22, 3.6.1.9, 6.5.1.2
   H2O + NAD(+) <-> 2 H(+) + AMP + beta-nicotinamide D-ribonucleotide  (intracellular)
   Genes: BF1422

6. ATP:nicotinamide-nucleotide adenylyltransferase (MNXR3827_i), EC 2.7.7.1, 2.7.7.18
   H(+) + ATP + beta-nicotinamide D-ribonucleotide <-> diphosphate(3-) + NAD(+)  (intracellular)
   Genes: BF3501

7. ATP:NAD+ 2'-phosphotransferase (MNXR3759_i), EC 2.7.1.23
   H(+) + NADP(+) + ADP <-> ATP + NAD(+)  (intracellular)
   Genes: BF3741

8. deamido-NAD+:ammonia ligase (AMP-forming) (MNXR3769_i), EC 6.3.1.5, 6.3.5.1
   H(+) + diphosphate(3-) + AMP + NAD(+) <-> NH4(+) + ATP + deamido-NAD(2-)  (intracellular)
   Genes: BF3022

9. Deamino-NAD+ nucleotidohydrolase (MNXR1659_i), EC 3.6.1.22, 3.6.1.9
   H2O + deamido-NAD(2-) <-> 2 H(+) + AMP + nicotinate beta-D-ribonucleotide  (intracellular)
   Genes: BF1422

10. Nicotinate-nucleotide:pyrophosphate phosphoribosyltransferase (carboxylating) (MNXR55770_i), EC 2.4.2.19
   2 H(+) + 5-phosphoribosyl diphosphate + quinolinate(2-) <-> diphosphate(3-) + CO(2) + nicotinate beta-D-ribonucleotide  (intracellular)
   Genes: BF1400

11. Nicotinate D-ribonucleotide phosphohydrolase (MNXR3870_i), EC 3.1.3.5
   nicotinate beta-D-ribonucleotide + H2O <-> beta-D-ribosylnicotinate + phosphate  (intracellular)
   Genes: BF0698

12. Nicotinate D-ribonucleoside:orthophosphate ribosyltransferase (MNXR3856_i), EC 2.4.2.1
   H(+) + nicotinate + alpha-D-ribose 1-phosphate(2-) <-> beta-D-ribosylnicotinate + phosphate  (intracellular)
   Genes: BF3274

13. ATP:nicotinamide-nucleotide adenylyltransferase (MNXR3836_i), EC 2.7.7.1, 2.7.7.18
   H(+) + nicotinate beta-D-ribonucleotide + ATP <-> diphosphate(3-) + deamido-NAD(2-)  (intracellular)
   Genes: BF3501

14. Nicotinate D-ribonucleotide:diphosphate phosphoribosyltransferase (MNXR55749_i), EC 2.4.2.11
   H(+) + nicotinate + 5-phosphoribosyl diphosphate <-> diphosphate(3-) + nicotinate beta-D-ribonucleotide  (intracellular)
   Genes: BF3334

15. NADPH:NAD+ oxidoreductase (MNXR3771_i), EC 1.6.1.1, 1.6.1.2
   NADPH + NAD(+) <-> NADH(2-) + NADP(+)  (intracellular)
   Genes: BF3741

16. Nicotinamide ribonucleotide phosphohydrolase (MNXR15016_i), EC 3.1.3.5
   H2O + beta-nicotinamide D-ribonucleotide <-> beta-nicotinamide D-riboside + phosphate  (intracellular)
   Genes: BF0698

17. N-Ribosylnicotinamide:orthophosphate ribosyltransferase (MNXR4360_i), EC 2.4.2.1
   H(+) + nicotinamide + alpha-D-ribose 1-phosphate(2-) <-> beta-nicotinamide D-riboside + phosphate  (intracellular)
   Genes: BF3274

18. glycerone phosphate:iminosuccinate alkyltransferase (cyclizing) (MNXR55871_i), EC 2.5.1.72
   Iminoaspartate + glycerone phosphate <-> 2 H2O + quinolinate(2-) + phosphate  (intracellular)
   Genes: BF4375

Genes: BF1422, BF0021, BF4375, BF1400, BF0698, BF3274, BF3501, BF3022, BF3334, BF3741